R_intestinalis (behzadk/ParaGEM): Cofactor and Prosthetic Group Biosynthesis
Organism: an organism or community that the file does not name
98 reactions and 68 genes.
The model file names no subsystems; reactions are grouped by the subsystem or pathway that their identifiers have in BiGG, VMH, KEGG or MetaCyc, so a group may be only a fragment of its pathway.

1. 4-amino-4-deoxychorismate synthase (ADCS), EC 2.6.1.85
   Chorismate + L-Glutamine -> 4-amino-4-deoxychorismate + L-Glutamate  (cytosol)

2. 4-aminobenzoate synthase (ADCL), EC 4.1.3.38
   4-amino-4-deoxychorismate -> 4-Aminobenzoate + H+ + Pyruvate  (cytosol)

3. Dihydropteroate synthase (DHPS2), EC 2.5.1.15
   4-Aminobenzoate + 6-hydroxymethyl-dihydropterin pyrophosphate -> Dihydropteroate + Diphosphate  (cytosol)

4. Dihydrofolate synthase (DHFS), EC 6.3.2.17
   ATP + Dihydropteroate + L-Glutamate -> ADP + 7,8-Dihydrofolate + H+ + Phosphate  (cytosol)
   Genes: EEV00020_1

5. Dihydrofolate reductase (DHFR), EC 1.5.1.3
   7,8-Dihydrofolate + H+ + NADPH <-> NADP+ + 5,6,7,8-Tetrahydrofolate  (cytosol)
   Genes: EEV02673_1

6. 1-deoxy-D-xylulose 5-phosphate synthase (DXPS), EC 2.2.1.7
   Glyceraldehyde 3-phosphate + H+ + Pyruvate -> CO2 + 1-deoxy-D-xylulose 5-phosphate  (cytosol)
   Genes: EEV00511_1

7. 1-deoxy-D-xylulose reductoisomerase (DXPRIi), EC 1.1.1.267
   1-deoxy-D-xylulose 5-phosphate + H+ + NADPH -> 2-C-methyl-D-erythritol 4-phosphate + NADP+  (cytosol)
   Genes: EEU99271_1 or EEU99281_1

8. 2-C-methyl-D-erythritol 4-phosphate cytidylyltransferase (MEPCT), EC 2.7.7.60
   2-C-methyl-D-erythritol 4-phosphate + CTP + H+ -> 4-(cytidine 5'-diphospho)-2-C-methyl-D-erythritol + Diphosphate  (cytosol)
   Genes: EEU99599_1 or EEV01515_1

9. 4-(cytidine 5'-diphospho)-2-C-methyl-D-erythritol kinase (CDPMEK), EC 2.7.1.148
   4-(cytidine 5'-diphospho)-2-C-methyl-D-erythritol + ATP -> 2-phospho-4-(cytidine 5'-diphospho)-2-C-methyl-D-erythritol + ADP + H+  (cytosol)
   Genes: EEV02268_1

10. 2-C-methyl-D-erythritol 2,4-cyclodiphosphate synthase (MECDPS), EC 4.6.1.12
   2-phospho-4-(cytidine 5'-diphospho)-2-C-methyl-D-erythritol -> 2-C-methyl-D-erythritol 2,4-cyclodiphosphate + CMP  (cytosol)
   Genes: EEV02444_1

11. 2C-methyl-D-erythritol 2,4 cyclodiphosphate dehydratase (MECDPDH2)
   2-C-methyl-D-erythritol 2,4-cyclodiphosphate + NADH -> 1-hydroxy-2-methyl-2-(E)-butenyl 4-diphosphate + H2O + NAD+  (cytosol)
   Genes: EEU99273_1

12. 1-hydroxy-2-methyl-2-(E)-butenyl 4-diphosphate reductase (dmpp) (DMPPS), EC 1.17.1.2
   H+ + 1-hydroxy-2-methyl-2-(E)-butenyl 4-diphosphate + NADH -> Dimethylallyl diphosphate + H2O + NAD+  (cytosol)
   Genes: EEV00147_1 or EEV00148_1

13. Dimethylallyltranstransferase (DMATT), EC 2.5.1.1
   Dimethylallyl diphosphate + Isopentenyl diphosphate -> Geranyl diphosphate + Diphosphate  (cytosol)
   Genes: EEV00541_1

14. Geranyltranstransferase (GRTT), EC 2.5.1.10
   Geranyl diphosphate + Isopentenyl diphosphate -> Farnesyl diphosphate + Diphosphate  (cytosol)
   Genes: EEV00541_1

15. Octaprenyl pyrophosphate synthase (OCTDPS), EC 2.5.1.90
   Farnesyl diphosphate + 5 Isopentenyl diphosphate -> All-trans-Octaprenyl diphosphate + 5 Diphosphate  (cytosol)

16. 1,4-dihydroxy-2-naphthoate octaprenyltransferase (DHNAOT)
   1,4-Dihydroxy-2-naphthoate + All-trans-Octaprenyl diphosphate -> 2-Demethylmenaquinone 8 + CO2 + H+ + Diphosphate  (cytosol)

17. 1,4-dihydroxy-2-naphthoate octaprenyltransferase (DHNAOT4), EC 2.5.1.74
   1,4-Dihydroxy-2-naphthoate + H+ + All-trans-Octaprenyl diphosphate -> 2-Demethylmenaquinol 8 + CO2 + Diphosphate  (cytosol)

18. S-adenosylmethione:2-demthylmenaquinole methyltransferase (menaquinone 8) (AMMQLT8), EC 2.1.1.163
   2-Demethylmenaquinol 8 + S-Adenosyl-L-methionine -> S-Adenosyl-L-homocysteine + H+ + Menaquinol 8  (cytosol)

19. Undecaprenyl diphosphate synthase (UDCPDPS), EC 2.5.1, 2.5.1.31, 2.5.1.
   Farnesyl diphosphate + 8 Isopentenyl diphosphate -> 8 Diphosphate + Undecaprenyl diphosphate  (cytosol)
   Genes: EEU99279_1

20. Isopentenyl-diphosphate D-isomerase (IPDDI), EC 5.3.3.2
   Isopentenyl diphosphate <-> Dimethylallyl diphosphate  (cytosol)
   Genes: EEV00186_1

21. 1-hydroxy-2-methyl-2-(E)-butenyl 4-diphosphate reductase (ipdp) (IPDPS), EC 1.17.1.2
   H+ + 1-hydroxy-2-methyl-2-(E)-butenyl 4-diphosphate + NADH -> H2O + Isopentenyl diphosphate + NAD+  (cytosol)
   Genes: EEV00147_1 or EEV00148_1

22. Thiazole phosphate synthesis (THZPSN)
   ATP + L-Cysteine + 1-deoxy-D-xylulose 5-phosphate + L-Tyrosine -> 4-Methyl-5-(2-phosphoethyl)-thiazole + L-Alanine + AMP + CO2 + H+ + H2O + Diphosphate + 4-Hydroxy-benzyl alcohol  (cytosol)
   Genes: EEU99686_1 or EEV00492_1 or (EEV00270_1 and EEV00840_1)

23. Thiamine-phosphate diphosphorylase (TMPPP), EC 2.5.1.3
   2-Methyl-4-amino-5-hydroxymethylpyrimidine diphosphate + 4-Methyl-5-(2-phosphoethyl)-thiazole + H+ -> Diphosphate + Thiamin monophosphate  (cytosol)
   Genes: EEV00320_1 or EEV00494_1

24. Thiamine-phosphate kinase (TMPK), EC 2.7.4.16
   ATP + Thiamin monophosphate -> ADP + Thiamine diphosphate  (cytosol)
   Genes: EEV01874_1

25. Alanine transaminase (ALATA_L2)
   L-Alanine + Pyridoxal 5'-phosphate -> Pyridoxamine 5'-phosphate + Pyruvate  (cytosol)
   Genes: EEV01771_1

26. Hypothetical enyme (HYPOE), EC 3.1.3.74
   H2O + Pyridoxamine 5'-phosphate -> Phosphate + Pyridoxamine  (cytosol)

27. Pyridoxamine 5'-phosphate oxidase (PYAM5PO), EC 1.4.3.5
   H2O + O2 + Pyridoxamine 5'-phosphate -> Hydrogen peroxide + Ammonium + Pyridoxal 5'-phosphate  (cytosol)
   Genes: EEU98828_1

28. D-alanine transaminase (ALATA_D2)
   D-Alanine + Pyridoxal 5'-phosphate -> Pyridoxamine 5'-phosphate + Pyruvate  (cytosol)
   Genes: EEV01771_1

29. Glutamyl-tRNA synthetase (GLUTRS), EC 6.1.1.24
   ATP + L-Glutamate + TRNA (Glu) -> AMP + L-Glutamyl-tRNA(Glu) + Diphosphate  (cytosol)
   Genes: EEV00624_1

30. Glutamyl-tRNA reductase (GLUTRR), EC 1.2.1.70
   L-Glutamyl-tRNA(Glu) + H+ + NADPH -> L-Glutamate 1-semialdehyde + NADP+ + TRNA (Glu)  (cytosol)

31. Glutamate-1-semialdehyde aminotransferase (G1SAT), EC 5.4.3.8
   L-Glutamate 1-semialdehyde <-> 5-Amino-4-oxopentanoate  (cytosol)

32. Porphobilinogen synthase (PPBNGS), EC 4.2.1.24
   2 5-Amino-4-oxopentanoate -> H+ + 2 H2O + Porphobilinogen  (cytosol)

33. Hydroxymethylbilane synthase (HMBS), EC 4.3.1.8
   H2O + 4 Porphobilinogen -> Hydroxymethylbilane + 4 Ammonium  (cytosol)

34. Uroporphyrinogen-III synthase (UPP3S), EC 4.2.1.75
   Hydroxymethylbilane -> H2O + Uroporphyrinogen III  (cytosol)

35. Uroporphyrinogen methyltransferase (UPP3MT), EC 2.1.1.107
   2 S-Adenosyl-L-methionine + Uroporphyrinogen III -> 2 S-Adenosyl-L-homocysteine + Dihydrosirohydrochlorin + H+  (cytosol)
   Genes: EEV01392_1

36. Sirohydrochlorin dehydrogenase (NAD) (SHCHD2), EC 1.3.1.76
   Dihydrosirohydrochlorin + NAD+ -> H+ + NADH + Sirohydrochlorin  (cytosol)
   Genes: EEV01392_1

37. Sirohydrochlorin ferrochelatase (SHCHF), EC 4.99.1.4
   Fe2+ + Sirohydrochlorin -> 3 H+ + Siroheme  (cytosol)
   Genes: EEV01392_1

38. Uroporphyrinogen decarboxylase (uroporphyrinogen III) (UPPDC1), EC 4.1.1.37
   4 H+ + Uroporphyrinogen III -> 4 CO2 + Coproporphyrinogen III  (cytosol)

39. Coproporphyrinogen oxidase (O2 required) (CPPPGO), EC 1.3.3.3
   Coproporphyrinogen III + 2 H+ + O2 -> 2 CO2 + 2 H2O + Protoporphyrinogen IX  (cytosol)
   Genes: EEV02365_1

40. Oxygen Independent coproporphyrinogen-III oxidase (CPPPGO2), EC 1.3.99.22
   2 S-Adenosyl-L-methionine + Coproporphyrinogen III -> 2 CO2 + 2 5'-Deoxyadenosine + 2 L-Methionine + Protoporphyrinogen IX  (cytosol)
   Genes: EEV01870_1

41. 5'-deoxyadenosine nuclosidase (5DOAN)
   5'-Deoxyadenosine + H2O -> 5'-deoxyribose + Adenine  (cytosol)

42. 4-amino-2-methyl-5-phosphomethylpyrimidine synthetase (AMPMS2)
   5-amino-1-(5-phospho-D-ribosyl)imidazole + H2O + NAD+ -> 4-Amino-2-methyl-5-phosphomethylpyrimidine + 2 Formate + 3 H+ + NADH  (cytosol)
   Genes: EEU99624_1

43. Phosphomethylpyrimidine kinase (PMPK), EC 2.7.4.7
   4-Amino-2-methyl-5-phosphomethylpyrimidine + ATP -> 2-Methyl-4-amino-5-hydroxymethylpyrimidine diphosphate + ADP  (cytosol)
   Genes: EEV02226_1

44. Aspartate 1-decarboxylase (ASP1DC), EC 4.1.1.15
   L-Aspartate + H+ -> Beta-Alanine + CO2  (cytosol)
   Genes: EEV00426_1

45. Pantothenate synthase (PANTS), EC 6.3.2.1
   Beta-Alanine + ATP + (R)-Pantoate -> AMP + H+ + (R)-Pantothenate + Diphosphate  (cytosol)
   Genes: EEV00427_1

46. Pantothenate kinase (PNTK), EC 2.7.1.33
   ATP + (R)-Pantothenate -> D-4'-Phosphopantothenate + ADP + H+  (cytosol)
   Genes: EEV00489_1 or EEV02780_1

47. Phosphopantothenate-cysteine ligase (PPNCL2), EC 6.3.2.5
   D-4'-Phosphopantothenate + CTP + L-Cysteine -> N-((R)-4-Phosphopantothenoyl)-L-cysteine + CMP + H+ + Diphosphate  (cytosol)
   Genes: EEV02490_1

48. Phosphopantothenoylcysteine decarboxylase (PPCDC), EC 4.1.1.36
   N-((R)-4-Phosphopantothenoyl)-L-cysteine + H+ -> CO2 + Pantetheine 4'-phosphate  (cytosol)
   Genes: EEV02490_1

49. Pantetheine-phosphate adenylyltransferase (PTPATi), EC 2.7.7.3
   ATP + H+ + Pantetheine 4'-phosphate -> Dephospho-CoA + Diphosphate  (cytosol)
   Genes: EEV02204_1

50. Dephospho-CoA kinase (DPCOAK), EC 2.7.1.24
   ATP + Dephospho-CoA -> ADP + CoA + H+  (cytosol)
   Genes: EEU99615_1

51. L-aspartate oxidase (ASPO5), EC 1.5.99
   L-Aspartate + Fumarate -> H+ + Iminoaspartate + Succinate  (cytosol)

52. Quinolinate synthase (QULNS), EC 2.5.1.72
   Dihydroxyacetone phosphate + Iminoaspartate -> 2 H2O + Phosphate + Quinolinate  (cytosol)
   Genes: EEV02192_1

53. Nicotinate-nucleotide diphosphorylase (carboxylating) (NNDPR), EC 2.4.2.19
   2 H+ + 5-Phospho-alpha-D-ribose 1-diphosphate + Quinolinate -> CO2 + Nicotinate D-ribonucleotide + Diphosphate  (cytosol)
   Genes: EEV02194_1

54. Biotin synthase (BTS3r), EC 2.8.1.6
   Dethiobiotin + 2 Sulfur <-> Biotin + Hydrogen sulfide  (cytosol)
   Genes: EEU99690_1

55. Biotin synthase (BTS4), EC 2.8.1.6
   S-Adenosyl-L-methionine + Dethiobiotin + Sulfur -> Biotin + 5'-Deoxyadenosine + H+ + L-Methionine  (cytosol)
   Genes: EEV01130_1

56. 3,4-Dihydroxy-2-butanone-4-phosphate synthase (DB4PS), EC 4.1.99.12
   D-Ribulose 5-phosphate -> 3,4-dihydroxy-2-butanone 4-phosphate + Formate + H+  (cytosol)
   Genes: EEV00960_1

57. Riboflavin synthase (RBFSa), EC 2.5.1.78
   4-(1-D-Ribitylamino)-5-aminouracil + 3,4-dihydroxy-2-butanone 4-phosphate -> 6,7-Dimethyl-8-(1-D-ribityl)lumazine + 2 H2O + Phosphate  (cytosol)
   Genes: EEV00961_1 or (EEV00959_1 and EEV00961_1)

58. Riboflavin synthase (RBFSb), EC 2.5.1.9
   2 6,7-Dimethyl-8-(1-D-ribityl)lumazine -> 4-(1-D-Ribitylamino)-5-aminouracil + Riboflavin  (cytosol)
   Genes: EEV00961_1 or (EEV00959_1 and EEV00961_1)

59. Riboflavin kinase (RBFK), EC 2.7.1.26
   ATP + Riboflavin -> ADP + FMN + H+  (cytosol)
   Genes: EEV00099_1

60. FMN adenylyltransferase (FMNAT), EC 2.7.7.2
   ATP + FMN + H+ -> FAD + Diphosphate  (cytosol)
   Genes: EEV00099_1

61. FMN reductase (FMNRx), EC 1.5.1.42
   FMN + H+ + NADH -> Reduced FMN + NAD+  (cytosol)
   Genes: EEV01794_1

62. Ferrochelatase (FCLT), EC 4.99.1.1
   Fe2+ + Protoporphyrin -> 2 H+ + Protoheme  (cytosol)

63. GDP diphosphokinase (GDPDPK), EC 2.7.6.5
   ATP + GDP -> AMP + H+ + Guanosine 3',5'-bis(diphosphate)  (cytosol)
   Genes: EEU99025_1

64. Guanosine-3',5'-bis(diphosphate) 3'-diphosphatase (PPGPPDP), EC 3.1.7.2
   H2O + Guanosine 3',5'-bis(diphosphate) -> GDP + Diphosphate  (cytosol)
   Genes: EEU99025_1

65. Glutathione oxidoreductase (GTHOr), EC 1.8.1.7
   Oxidized glutathione + H+ + NADPH <-> 2 Reduced glutathione + NADP+  (cytosol)

66. GTP cyclohydrolase I (GTPCI), EC 3.5.4.16
   GTP + H2O -> 2-Amino-4-hydroxy-6-(erythro-1,2,3-trihydroxypropyl)dihydropteridine triphosphate + Formate + H+  (cytosol)

67. Dihydroneopterin triphosphate pyrophosphatase (DNTPPA), EC 3.6.1.67
   2-Amino-4-hydroxy-6-(erythro-1,2,3-trihydroxypropyl)dihydropteridine triphosphate + H2O -> Dihydroneopterin monophosphate + H+ + Diphosphate  (cytosol)
   Genes: EEU99948_1 or EEV01262_1 or EEV01308_1

68. Dihydroneopterin monophosphate dephosphorylase (DNMPPA), EC 3.6.1.-
   Dihydroneopterin monophosphate + H2O -> Dihydroneopterin + Phosphate  (cytosol)
   Genes: EEV01308_1

69. Dihydroneopterin aldolase reversible (DHNPA2r), EC 4.1.2.25
   Dihydroneopterin <-> 6-hydroxymethyl dihydropterin + Glycolaldehyde  (cytosol)
   Genes: EEV00085_1

70. 6-hydroxymethyl-dihydropterin pyrophosphokinase (HPPK2), EC 2.7.6.3
   6-hydroxymethyl dihydropterin + ATP -> 6-hydroxymethyl-dihydropterin pyrophosphate + AMP + H+  (cytosol)

71. GTP cyclohydrolase II (25drapp) (GTPCII2), EC 3.5.4.25
   GTP + 3 H2O -> 2,5-Diamino-6-(ribosylamino)-4-(3H)-pyrimidinone 5'-phosphate + Formate + 2 H+ + Diphosphate  (cytosol)
   Genes: EEV00960_1

72. Diaminohydroxyphosphoribosylaminopryrimidine deaminase (25drapp) (DHPPDA2), EC 3.5.4.26
   2,5-Diamino-6-(ribosylamino)-4-(3H)-pyrimidinone 5'-phosphate + H+ + H2O -> 5-Amino-6-(5'-phosphoribosylamino)uracil + Ammonium  (cytosol)
   Genes: EEV01010_1

73. 5-amino-6-(5-phosphoribosylamino)uracil reductase (APRAUR), EC 1.1.1.193
   5-Amino-6-(5'-phosphoribosylamino)uracil + H+ + NADPH -> 5-Amino-6-(5'-phosphoribitylamino)uracil + NADP+  (cytosol)
   Genes: EEV01010_1

74. Pyrimidine phosphatase (PMDPHT), EC 3.1.3.-
   5-Amino-6-(5'-phosphoribitylamino)uracil + H2O -> 4-(1-D-Ribitylamino)-5-aminouracil + Phosphate  (cytosol)

75. GTP diphosphokinase (GTPDPK), EC 2.7.6.5
   ATP + GTP -> AMP + Guanosine 3'-diphosphate 5'-triphosphate + H+  (cytosol)
   Genes: EEV02367_1 or EEV02622_1

76. Guanosine 3'-diphosphate 5'-triphosphate 3'-diphosphatase (GDPTPDP), EC 3.1.7.2
   Guanosine 3'-diphosphate 5'-triphosphate + H2O -> GTP + Diphosphate  (cytosol)
   Genes: EEU99025_1

77. Hydroxymethylpyrimidine kinase (ATP) (HMPK1), EC 2.7.1.49
   4-Amino-5-hydroxymethyl-2-methylpyrimidine + ATP -> 4-Amino-2-methyl-5-phosphomethylpyrimidine + ADP + H+  (cytosol)
   Genes: EEV02226_1

78. 3-methyl-2-oxobutanoate hydroxymethyltransferase (MOHMT), EC 2.1.2.11
   3-Methyl-2-oxobutanoate + H2O + 5,10-Methylenetetrahydrofolate -> 2-Dehydropantoate + 5,6,7,8-Tetrahydrofolate  (cytosol)
   Genes: EEV00428_1

79. 2-dehydropantoate 2-reductase (DPR), EC 1.1.1.169
   2-Dehydropantoate + H+ + NADPH -> NADP+ + (R)-Pantoate  (cytosol)
   Genes: EEU99418_1

80. NAD diphosphatase (NADDP), EC 3.6.1.9
   H2O + NAD+ -> AMP + 2 H+ + NMN  (cytosol)
   Genes: EEV00532_1 or EEV01235_1

81. Nicotinamide-nucleotide adenylyltransferase (NMNAT), EC 2.7.7.18
   ATP + H+ + NMN -> NAD+ + Diphosphate  (cytosol)
   Genes: EEV02141_1

82. NAD kinase (NADK), EC 2.7.1.23
   ATP + NAD+ -> ADP + H+ + NADP+  (cytosol)
   Genes: EEV00513_1

83. NAD synthase (nh3) (NADS1), EC 6.3.1.5
   ATP + Deamino-NAD+ + Ammonium -> AMP + H+ + NAD+ + Diphosphate  (cytosol)
   Genes: EEV02666_1

84. Nicotinamidase (NNAM), EC 3.5.1.19
   H2O + Nicotinamide -> Nicotinate + Ammonium  (cytosol)
   Genes: EEV01635_1

85. Pyridoxal kinase (PYDXK), EC 2.7.1.35
   ATP + Pyridoxal -> ADP + H+ + Pyridoxal 5'-phosphate  (cytosol)

86. Ribosylnicotinamide kinase (RNMK), EC 2.7.1.22
   ATP + N Ribosylnicotinamide C11H15N2O5 -> ADP + H+ + NMN  (cytosol)
   Genes: EEV01766_1

87. Isochorismate synthase (ICHORS), EC 5.4.4.2
   Chorismate <-> Isochorismate  (cytosol)

88. O-succinylbenzoate-CoA synthase (SUCBZS), EC 4.2.1.113
   2-Succinyl-6-hydroxy-2,4-cyclohexadiene-1-carboxylate -> H2O + O-Succinylbenzoate  (cytosol)

89. O-succinylbenzoate-CoA ligase (SUCBZL), EC 6.2.1.26
   ATP + CoA + O-Succinylbenzoate -> AMP + Diphosphate + O-Succinylbenzoyl-CoA  (cytosol)

90. Naphthoate synthase (NPHS), EC 4.1.3.36
   O-Succinylbenzoyl-CoA -> CoA + 1,4-Dihydroxy-2-naphthoate  (cytosol)

91. 4-Hydroxy-L-threonine kinase (4HTHRK), EC 2.7.1
   4-Hydroxy-L-threonine + ATP -> ADP + H+ + O-Phospho-4-hydroxy-L-threonine  (cytosol)

92. 4-Hydroxy-L-threonine synthase (4HTHRS), EC 4.2.3.1
   H2O + O-Phospho-4-hydroxy-L-threonine -> 4-Hydroxy-L-threonine + Phosphate  (cytosol)
   Genes: EEV00134_1

93. Biotin synthase (BTS5)
   [2Fe-2S] iron-sulfur cluster + S-Adenosyl-L-methionine + Dethiobiotin -> [2Fe-1S] desulfurated iron-sulfur cluster + Biotin + 5'-Deoxyadenosine + H+ + L-Methionine  (cytosol)
   Genes: EEV01130_1

94. ISC [2Fe-2S] regeneration (I2FE2SR)
   [2Fe-1S] desulfurated iron-sulfur cluster + IscS with bound sulfur + IscU scaffold protein -> 4 H+ + IscS sulfur acceptor protein + IscU with bound [2Fe-2S] cluster  (cytosol)
   Genes: EEV00271_1 and EEV01001_1

95. ISC Cysteine desulfuration (ICYSDS)
   L-Cysteine + IscS sulfur acceptor protein -> L-Alanine + IscS with bound sulfur  (cytosol)
   Genes: EEV00234_1 or EEV00271_1

96. ISC [2Fe-2S] Transfer (I2FE2ST)
   4 H+ + IscU with bound [2Fe-2S] cluster -> [2Fe-2S] iron-sulfur cluster + IscU scaffold protein  (cytosol)

97. Pyridoxine 5-phosphate phosphatase (PDXPP), EC 3.1.3.74
   H2O + Pyridoxine 5'-phosphate -> Phosphate + Pyridoxine  (cytosol)
   Genes: EEV00363_1

98. Pyridoxine kinase (PYDXNK), EC 2.7.1.35
   ATP + Pyridoxine -> ADP + H+ + Pyridoxine 5'-phosphate  (cytosol)

Genes: EEV00134_1, EEV01771_1, EEU99624_1, EEV01010_1, EEV00426_1, EEU99690_1, EEV01130_1, EEV02268_1, EEV02365_1, EEV01870_1, EEV00960_1, EEV02673_1, EEV00020_1, EEV00085_1, EEV00541_1, EEV00147_1, EEV00148_1, EEV01308_1, EEU99948_1, EEV01262_1, EEU99615_1, EEU99418_1, EEU99271_1, EEU99281_1, EEV00511_1, EEV00099_1, EEV01794_1, EEU99025_1, EEV00624_1, EEV02367_1, EEV02622_1, EEV02226_1, EEV00271_1, EEV01001_1, EEV00234_1, EEV00186_1, EEU99273_1, EEV02444_1, EEU99599_1, EEV01515_1, EEV00428_1, EEV00532_1, EEV01235_1, EEV00513_1, EEV02666_1, EEV02141_1, EEV01635_1, EEV02194_1, EEV00427_1, EEV00363_1, EEV00489_1, EEV02780_1, EEV02490_1, EEV02204_1, EEU98828_1, EEV02192_1, EEV00961_1, EEV00959_1, EEV01766_1, EEV01392_1, EEU99686_1, EEV00492_1, EEV00270_1, EEV00840_1, EEV01874_1, EEV00320_1, EEV00494_1, EEU99279_1